# Base excision repair - Salmonella enterica subsp. enterica serovar 4,[5],12:i:- 08-1736
KEGG pathway seen03410
Organism: Salmonella enterica subsp. enterica serovar 4,[5],12:i:- 08-1736 (Prokaryotes > Bacteria > Enterobacteria > Salmonella)
Derived from the reference map by orthology, which does not show that the pathway is active here.
Class: Genetic Information Processing > Replication and repair

## Genes
SE451236_13130: endonuclease IV [K10773; EC 3.2.2.-, 4.2.99.18]
SE451236_19485: uracil-DNA glycosylase [K03648; EC 3.2.2.27]
SE451236_21665: adenine DNA glycosylase [K03575; EC 3.2.2.31]
SE451236_02285: 5-hydroxymethyluracil DNA glycosylase [K10563; EC 3.2.2.23, 4.2.99.18]
SE451236_09665: endoribonuclease SymE [K05522; EC 3.2.2.-, 4.2.99.18]
SE451236_16830: 3-methyl-adenine DNA glycosylase [K01247; EC 3.2.2.21]
SE451236_02710: DNA-3-methyladenine glycosylase [K01246; EC 3.2.2.20]
SE451236_22190: DNA glycosylase [K03649; EC 3.2.2.28]
SE451236_12375: exonuclease III [K01142; EC 3.1.11.2]
SE451236_17220: endonuclease V [K01151; EC 3.1.21.2]
SE451236_00905: DNA polymerase I [K02335; EC 2.7.7.7]
SE451236_21315: ssDNA exonuclease RecJ [K07462; EC 3.1.-.-]
SE451236_02220: DNA ligase [K01972; EC 6.5.1.2]
ligA (SE451236_18355): NAD-dependent DNA ligase LigA [K01972; EC 6.5.1.2]
